Cardiolipin Biosynthesis CL(22:5(4Z,7Z,10Z,13Z,16Z)/14:0/16:0/22:6(4Z,7Z,10Z,13Z,16Z,19Z)) (SMP0673204)

Organism: Rattus norvegicus
Category: Metabolite Pathway / Metabolic

Description
Cardiolipin (CL) is an important component of the inner mitochondrial membrane where it constitutes about 20% of the total lipid composition. It is essential for the optimal function of numerous enzymes that are involved in mitochondrial energy metabolism (Wikipedia). Cardiolipin biosynthesis occurs mainly in the mitochondria, but there also exists an alternative synthesis route for CDP-diacylglycerol that takes place in the endoplasmic reticulum. This second route may supplement this pathway. All membrane-localized enzymes are coloured dark green in the image. First, dihydroxyacetone phosphate (or glycerone phosphate) from glycolysis is used by the cytosolic enzyme glycerol-3-phosphate dehydrogenase [NAD(+)] to synthesize sn-glycerol 3-phosphate. Second, the mitochondrial outer membrane enzyme glycerol-3-phosphate acyltransferase esterifies an acyl-group to the sn-1 position of sn-glycerol 3-phosphate to form 1-acyl-sn-glycerol 3-phosphate (lysophosphatidic acid or LPA). Third, the enzyme 1-acyl-sn-glycerol-3-phosphate acyltransferase converts LPA into phosphatidic acid (PA or 1,2-diacyl-sn-glycerol 3-phosphate) by esterifying an acyl-group to the sn-2 position of the glycerol backbone. PA is then transferred to the inner mitochondrial membrane to continue cardiolipin synthesis. Fourth, magnesium-dependent phosphatidate cytidylyltransferase catalyzes the conversion of PA into CDP-diacylglycerol. Fifth, CDP-diacylglycerol--glycerol-3-phosphate 3-phosphatidyltransferase synthesizes phosphatidylglycerophosphate (PGP). Sixth, phosphatidylglycerophosphatase and protein-tyrosine phosphatase dephosphorylates PGP to form phosphatidylglycerol (PG). Last, cardiolipin synthase catalyzes the synthesis of cardiolipin by transferring a phosphatidyl group from a second CDP-diacylglycerol to PG. It requires a divalent metal cation cofactor.

References
PMID 15057822, PMID 22673903, PMID 15489334, PMID 15632090